A KEGG organism pathway
Organism: Pseudomonas savastanoi pv. savastanoi (Prokaryotes > Bacteria > other Gammaproteobacteria > Pseudomonas)
Projected from a reference pathway through KEGG orthologs, so not all of it need apply to this organism.
Only part of this genome's gene assignments is listed here.

Reaction sequence 1 (genes listed for only part of it):
1) 5-Phospho-alpha-D-ribose 1-diphosphate <=> 1-(5-Phospho-D-ribosyl)-ATP. Reaction R01071.
2) 1-(5-Phospho-D-ribosyl)-ATP => Phosphoribosyl-AMP. Reaction R04035.
3) Phosphoribosyl-AMP => 5-(5-Phospho-D-ribosylaminoformimino)-1-(5-phosphoribosyl)-imidazole-4-carboxamide. Phosphoribosyl-AMP + H2O <=> 5-(5-Phospho-D-ribosylaminoformimino)-1-(5-phosphoribosyl)-imidazole-4-carboxamide (R04037, EC 3.5.4.19). Catalysed by phosphoribosyl-AMP cyclohydrolase: hisI (PSA3335_25405).
4) 5-(5-Phospho-D-ribosylaminoformimino)-1-(5-phosphoribosyl)-imidazole-4-carboxamide <=> N-(5'-Phospho-D-1'-ribulosylformimino)-5-amino-1-(5''-phospho-D-ribosyl)-4-imidazolecarboxamide (R04640, EC 5.3.1.16). Catalysed by phosphoribosylformimino-5-aminoimidazole carboxamide ribotide isomerase: PSA3335_26140.
5) N-(5'-Phospho-D-1'-ribulosylformimino)-5-amino-1-(5''-phospho-D-ribosyl)-4-imidazolecarboxamide => D-erythro-1-(Imidazol-4-yl)glycerol 3-phosphate. Reaction R04558.
6) D-erythro-1-(Imidazol-4-yl)glycerol 3-phosphate => 3-(Imidazol-4-yl)-2-oxopropyl phosphate. Reaction R03457.
7) 3-(Imidazol-4-yl)-2-oxopropyl phosphate <=> L-Histidinol phosphate. L-Histidinol phosphate + 2-Oxoglutarate <=> 3-(Imidazol-4-yl)-2-oxopropyl phosphate + L-Glutamate (R03243, EC 2.6.1.9). Catalysed by histidinol-phosphate aminotransferase: PSA3335_05230.
8) L-Histidinol phosphate => L-Histidinol. Reaction R03013.
9) L-Histidinol => L-Histidinal. L-Histidinol + NAD+ <=> L-Histidinal + NADH + H+ (R03012, EC 1.1.1.23). Catalysed by histidinol dehydrogenase: PSA3335_05225.
10) L-Histidinal => L-Histidine. L-Histidinal + H2O + NAD+ <=> L-Histidine + NADH + H+ (R01163, EC 1.1.1.23). Catalysed by histidinol dehydrogenase: PSA3335_05225.

Further reactions:
N-Formyl-L-glutamate => L-Glutamate. N-Formyl-L-glutamate + H2O <=> Formate + L-Glutamate (R00525, EC 3.5.1.68). Catalysed by N-formylglutamate deformylase: PSA3335_26795.

The pathway described above: Histidine metabolism - Pseudomonas savastanoi pv. savastanoi
KEGG pathway psav00340
Class: Metabolism > Amino acid metabolism

Modules complete in this genome:
Histidine biosynthesis, PRPP => histidine (M00026)
Histidine degradation, histidine => N-formiminoglutamate => glutamate (M00045)
